One subsystem of ecModel_batch (SysBioChalmers/EnzymeConstrained_humanModels), a genome-scale metabolic model of Homo sapiens: 10 reactions and 5 genes.

1. (arm)
   2 H+ + 2 O2- -> pmet_HMR_3960  (cytosol)
   Genes: SOD3 or SOD2 or SOD1 or ENSG00000285441

2. (No1)
   pmet_HMR_3960 [cytosol] + 1.3889e-08 prot_P08294 [extracellular] -> H2O2 [cytosol] + O2 [cytosol]
   Genes: SOD3

3. (No2)
   pmet_HMR_3960 [cytosol] + 1.3889e-08 prot_P04179 [extracellular] -> H2O2 [cytosol] + O2 [cytosol]
   Genes: SOD2

4. (No3)
   pmet_HMR_3960 [cytosol] + 1.3889e-08 prot_P00441 [extracellular] -> H2O2 [cytosol] + O2 [cytosol]
   Genes: SOD1

5. (No1)
   2 H2O2 [cytosol] + 2.5602e-09 prot_P04040 [extracellular] -> 2 H2O [cytosol] + O2 [cytosol]
   Genes: CAT

6. (No1)
   2 H2O2 [mitochondria] + 2.5602e-09 prot_P04040 [extracellular] -> 2 H2O [mitochondria] + O2 [mitochondria]
   Genes: CAT

7. (No1)
   2 H+ + 2 O2- + 1.3889e-08 prot_P08294 -> H2O2 + O2  (extracellular)
   Genes: SOD3

8. (No1)
   2 H+ [mitochondria] + 2 O2- [mitochondria] + 1.3889e-08 prot_P04179 [extracellular] -> H2O2 [mitochondria] + O2 [mitochondria]
   Genes: SOD2

9. (No1)
   2 H+ [nucleus] + 2 O2- [nucleus] + 1.3889e-08 prot_P00441 [extracellular] -> H2O2 [nucleus] + O2 [nucleus]
   Genes: SOD1

10. (No1)
   2 H+ [peroxisome] + 2 O2- [peroxisome] + 1.3889e-08 prot_P00441 [extracellular] -> H2O2 [peroxisome] + O2 [peroxisome]
   Genes: SOD1

Subsystem: ROS detoxification